# 1-Acyl-sn-glycero-3-phosphoglycerol (N-C16:0) metabolism (SMP0685440)

Organism: Bacteroides xylanisolvens
Category: Metabolite Pathway / Metabolic
Propagated by homology from SMP0653502

## Description
The metabolism of 1-Acyl-sn-glycero-3-phosphoethanolamine compounds represents a tightly coordinated sequence of biosynthetic and degradative processes that connect lipid metabolism with central carbon pathways such as glycolysis. The pathway typically begins with the formation of glycerol 3-phosphate, generated through the NADPH-dependent reduction of dihydroxyacetone phosphate (DHAP) by glycerol-3-phosphate dehydrogenase, linking the lipid pathway to glycolytic intermediates. This glycerol 3-phosphate then serves as a foundational scaffold for phospholipid biosynthesis. In the first acylation step, glycerol-3-phosphate acyltransferase transfers an acyl group from a corresponding acyl-CoA (such as lauroyl-, myristoyl-, or palmitoyl-CoA) to the sn-1 position, producing a lysophosphatidic acid (LysoPA) species. A second acyl chain, typically unsaturated, is added at the sn-2 position by 1-acylglycerol-3-phosphate O-acyltransferase, forming a fully acylated phosphatidic acid (PA). This PA is then activated by CDP-diglyceride synthetase using cytidine triphosphate (CTP) to yield CDP-diacylglycerol (CDP-DG), a key intermediate in the biosynthesis of phospholipids. Through the action of phosphatidylserine synthase, L-serine is incorporated to form phosphatidylserine (PS), which is subsequently decarboxylated by phosphatidylserine decarboxylase to produce phosphatidylethanolamine (PE). This PE can then undergo N-acylation of its ethanolamine headgroup, catalyzed by phospholipase A1, which transfers an additional acyl group (often saturated) from an acyl-CoA to form 1-Acyl-sn-glycero-3-phosphoethanolamine (N-acyl-PE). At this point, the N-acyl-PE molecule may function as a membrane-associated signaling or structural lipid. However, it can also be routed back into central metabolism. Glycerophosphoryl diester phosphodiesterase hydrolyzes the compound to yield 1-acyl-sn-glycerol 3-phosphate, ethanolamine, and a proton. The liberated ethanolamine is further catabolized by ethanolamine ammonia-lyase, which converts it into acetaldehyde and ammonia. Acetaldehyde is then oxidized by acetaldehyde dehydrogenase in the presence of NAD⁺ and Coenzyme A to form acetyl-CoA, a core metabolic intermediate that feeds directly into the TCA cycle or glycolysis via the acetyl-CoA.